One subsystem of blankName (saracardoso/Metabolic_Models), a genome-scale metabolic model of Homo sapiens: 8 reactions and 7 genes.

1. MAR03027
   L-carnitine [cytosol] + malonyl-carnitin [peroxisome] → L-carnitine [peroxisome] + malonyl-carnitin [cytosol]
   Evidence: PMID 14598172, 18406340, 6361812, 8132483, 1735445, 1988962, 2351134, 2355017, 7892212
   MetaNetX MNXR105420 Closed in the default model.

2. MAR03029
   L-carnitine [cytosol] + O-acetylcarnitine [peroxisome] ⇌ L-carnitine [peroxisome] + O-acetylcarnitine [cytosol]
   Genes: CRAT
   Evidence: PMID 14598172, 1735445, 18406340, 1988962, 2351134, 2355017, 6361812, 7892212, 8132483
   MetaNetX MNXR96898

3. MAR03030, EC 2.3.1.7
   CoA + O-acetylcarnitine ⇌ acetyl-CoA + L-carnitine  (peroxisome)
   Genes: CRAT
   Evidence: PMID 2351134, 12562770, 14598172, 2351134, 6361812, 8132483
   KEGG R02396; MetaNetX MNXR96926

4. MAR03033
   L-carnitine [cytosol] + L-octanoylcarnitine [peroxisome] ⇌ L-carnitine [peroxisome] + L-octanoylcarnitine [cytosol]
   Genes: SLC25A20 or SLC25A29
   Evidence: PMID 14598172, 18406340, 6361812, 8132483, 1735445, 1988962, 2351134, 2355017, 7892212
   MetaNetX MNXR105416

5. MAR03034, EC 2.3.1.137
   CoA + L-octanoylcarnitine ⇌ L-carnitine + octanoyl-CoA  (peroxisome)
   Genes: CROT
   Evidence: PMID 1735445, 1988962, 2355017, 6361812, 7892212
   KEGG R03779; MetaNetX MNXR108416, MNXR96425

6. MAR03035
   L-carnitine [cytosol] + O-propanoylcarnitine [peroxisome] ⇌ L-carnitine [peroxisome] + O-propanoylcarnitine [cytosol]
   Genes: SLC25A20 or SLC25A29
   MetaNetX MNXR96897

7. MAR03037, EC 2.3.1.137
   CoA + O-propanoylcarnitine ⇌ L-carnitine + propanoyl-CoA  (peroxisome)
   Genes: CRAT
   Evidence: PMID 2351134, 12562770
   MetaNetX MNXR124918

8. MAR03028, EC 2.3.1.21
   CoA + malonyl-carnitin → L-carnitine + malonyl-CoA  (peroxisome)
   Genes: CPT1A or CPT1C or CPT1B
   Evidence: PMID 1735445, 1988962, 2355017, 6361812, 7892212
   KEGG R01923; MetaNetX MNXR105343, MNXR107232 Closed in the default model.

Subsystem: Carnitine shuttle (peroxisomal)